# Aminobenzoate degradation - Methylobacterium sp. NMS14P
KEGG pathway mens00627
Organism: Methylobacterium sp. NMS14P (Prokaryotes > Bacteria > Alphaproteobacteria > Methylobacterium)
Derived from the reference map by orthology, which does not show that the pathway is active here.
Only part of this genome's gene assignments is listed here.
Class: Metabolism > Xenobiotics biodegradation and metabolism

[Reactions]
  Crotonoyl-CoA => (S)-3-Hydroxybutanoyl-CoA. (S)-3-Hydroxybutanoyl-CoA <=> Crotonoyl-CoA + H2O (R03026, EC 4.2.1.17). Catalysed by enoyl-CoA hydratase: LOK46_20000.
  Benzonitrile => Benzoate. Benzonitrile + 2 H2O <=> Benzoate + Ammonia (R05591, EC 3.5.5.1). Catalysed by nitrilase: LOK46_01240.
  Benzonitrile => Benzamide. Benzonitrile + H2O <=> Benzamide (R05596, EC 4.2.1.84). Catalysed by nitrile hydratase subunit alpha: nthA (LOK46_04785); nitrile hydratase subunit beta: nthB (LOK46_04790).
